A KEGG organism pathway
Organism: Cereibacter sphaeroides 2.4.1 (Prokaryotes > Bacteria > Alphaproteobacteria > Cereibacter)
The steps and any description are KEGG's general ones. This genome's genes are matched to them by orthology.

## Reaction sequence 1
(1) D-Fructose 6-phosphate + D-Glyceraldehyde 3-phosphate <=> D-Erythrose 4-phosphate + D-Xylulose 5-phosphate (R01067, EC 2.2.1.1). Catalysed by transketolase: tktA (RSP_2956), tklB (RSP_3268).
(2) D-Erythrose 4-phosphate + D-Fructose 6-phosphate <=> Sedoheptulose 7-phosphate + D-Glyceraldehyde 3-phosphate. Sedoheptulose 7-phosphate + D-Glyceraldehyde 3-phosphate <=> D-Erythrose 4-phosphate + D-Fructose 6-phosphate (R08575, EC 2.2.1.2). Catalysed by transaldolase: RSP_0561.
(3) Sedoheptulose 7-phosphate + D-Glyceraldehyde 3-phosphate <=> D-Ribose 5-phosphate + D-Xylulose 5-phosphate (R01641, EC 2.2.1.1). Catalysed by transketolase: tktA, tklB.
(4) D-Xylulose 5-phosphate <=> D-Ribulose 5-phosphate. D-Ribulose 5-phosphate <=> D-Xylulose 5-phosphate (R01529, EC 5.1.3.1). Catalysed by ribulose-phosphate 3-epimerase: cbbE (RSP_2864).
(5) D-Ribulose 5-phosphate <=> D-Ribose 5-phosphate. D-Ribose 5-phosphate <=> D-Ribulose 5-phosphate (R01056, EC 5.3.1.6). Catalysed by ribose 5-phosphate isomerase A: cbbI (RSP_0359).

## Reaction sequence 2 (genes listed for only part of it)
(1) beta-D-Glucose 6-phosphate => D-Glucono-1,5-lactone 6-phosphate. beta-D-Glucose 6-phosphate + NADP+ <=> D-Glucono-1,5-lactone 6-phosphate + NADPH + H+ (R02736, EC 1.1.1.363, 1.1.1.49). Catalysed by glucose-6-phosphate 1-dehydrogenase: zwf (RSP_2734). Alternatively: beta-D-Glucose 6-phosphate + NAD+ <=> D-Glucono-1,5-lactone 6-phosphate + NADH + H+ (R10907, EC 1.1.1.363). Catalysed by glucose-6-phosphate 1-dehydrogenase: zwf.
(2) D-Glucono-1,5-lactone 6-phosphate => 6-Phospho-D-gluconate. D-Glucono-1,5-lactone 6-phosphate + H2O <=> 6-Phospho-D-gluconate (R02035, EC 3.1.1.31). Catalysed by 6-phosphogluconolactonase: pgl (RSP_2735).
(3) 6-Phospho-D-gluconate => D-Ribulose 5-phosphate. Reaction R01528 or R10221. No gene is listed for this step.
(4) D-Ribulose 5-phosphate <=> D-Xylulose 5-phosphate. Reaction R01529 (cbbE), as in step 4 of reaction sequence 1.
(5) From the product of step 3: D-Ribulose 5-phosphate <=> D-Ribose 5-phosphate. Reaction R01056 (cbbI), as in step 5 of reaction sequence 1.
(6) D-Ribose 5-phosphate + D-Xylulose 5-phosphate <=> Sedoheptulose 7-phosphate + D-Glyceraldehyde 3-phosphate. Reaction R01641 (tktA, tklB), as in step 3 of reaction sequence 1.
(7) Sedoheptulose 7-phosphate + D-Glyceraldehyde 3-phosphate <=> D-Erythrose 4-phosphate + D-Fructose 6-phosphate. Reaction R08575 (RSP_0561), as in step 2 of reaction sequence 1.
(8) D-Erythrose 4-phosphate + D-Xylulose 5-phosphate <=> D-Fructose 6-phosphate + D-Glyceraldehyde 3-phosphate. Reaction R01067 (tktA, tklB), as in step 1 of reaction sequence 1.
(9) D-Fructose 6-phosphate <=> alpha-D-Glucose 6-phosphate. alpha-D-Glucose 6-phosphate <=> D-Fructose 6-phosphate (R13199, EC 5.3.1.9). Catalysed by glucose-6-phosphate isomerase: pgi (RSP_2736).
(10) alpha-D-Glucose 6-phosphate <=> beta-D-Glucose 6-phosphate (R02739, EC 5.3.1.9). Catalysed by glucose-6-phosphate isomerase: pgi.

## Reaction sequence 3 (genes listed for only part of it)
(1) D-Ribulose 5-phosphate + Formaldehyde <=> D-arabino-Hex-3-ulose 6-phosphate. Reaction R05338. No gene is listed for this step.
(2) D-arabino-Hex-3-ulose 6-phosphate <=> D-Fructose 6-phosphate. Reaction R05339. No gene is listed for this step.
(3) D-Fructose 6-phosphate => D-Fructose 1,6-bisphosphate. ATP + D-Fructose 6-phosphate <=> ADP + D-Fructose 1,6-bisphosphate (R00756, EC 2.7.1.11). Catalysed by 6-phosphofructokinase 2: pfkB (RSP_2334).
(4) D-Fructose 1,6-bisphosphate <=> D-Glyceraldehyde 3-phosphate. D-Fructose 1,6-bisphosphate <=> Glycerone phosphate + D-Glyceraldehyde 3-phosphate (R01068, EC 4.1.2.13). Catalysed by fructose-bisphosphate aldolase, class II: cfxA (RSP_1283), cfxB (RSP_3270); fructose-bisphosphate aldolase, class I: fbaB (RSP_4045).

## Further reactions
  2-Dehydro-3-deoxy-6-phospho-D-gluconate <=> D-Glyceraldehyde 3-phosphate + Pyruvate (R05605, EC 4.1.2.14). Catalysed by 2-dehydro-3-deoxyphosphogluconate aldolase / (4S)-4-hydroxy-2-oxoglutarate aldolase: eda (RSP_2645).
  D-Ribose 5-phosphate <=> 5-Phospho-alpha-D-ribose 1-diphosphate. ATP + D-Ribose 5-phosphate <=> AMP + 5-Phospho-alpha-D-ribose 1-diphosphate (R01049, EC 2.7.6.1). Catalysed by ribose-phosphate pyrophosphokinase: prsA (RSP_2301).
  D-Fructose 1,6-bisphosphate => D-Fructose 6-phosphate. D-Fructose 1,6-bisphosphate + H2O <=> D-Fructose 6-phosphate + Orthophosphate (R00762, EC 3.1.3.11). Catalysed by fructose-1,6-bisphosphatase I: cbbF1 (RSP_1285), fbpB (RSP_3266); fructose-1,6-bisphosphatase II / sedoheptulose-1,7-bisphosphatase: RSP_0404.
  alpha-D-Glucose 6-phosphate <=> beta-D-Fructose 6-phosphate (R02740, EC 5.3.1.9). Catalysed by glucose-6-phosphate isomerase: pgi.
  D-Glycerate => 2-Phospho-D-glycerate. D-Glycerate + ATP <=> 2-Phospho-D-glycerate + ADP (R08572, EC 2.7.1.165). Catalysed by glycerate 2-kinase: RSP_3071.
  D-Ribose <=> D-Ribose 5-phosphate. ATP + D-Ribose <=> ADP + D-Ribose 5-phosphate (R01051, EC 2.7.1.15). Catalysed by ribokinase: rbsK (RSP_1216), RSP_3692.
  alpha-D-Ribose 1-phosphate <=> D-Ribose 5-phosphate (R01057, EC 5.4.2.2, 5.4.2.7). Catalysed by phosphoglucomutase: pgm (RSP_2883); phosphopentomutase: deoB (RSP_1596).
  2-Deoxy-D-ribose 1-phosphate <=> 2-Deoxy-D-ribose 5-phosphate (R02749, EC 5.4.2.7). Catalysed by phosphopentomutase: deoB.
  2-Deoxy-D-ribose 5-phosphate <=> D-Glyceraldehyde 3-phosphate. 2-Deoxy-D-ribose 5-phosphate <=> D-Glyceraldehyde 3-phosphate + Acetaldehyde (R01066, EC 4.1.2.4). Catalysed by deoxyribose-phosphate aldolase: RSP_3739.
  Deoxyribose <=> 2-Deoxy-D-ribose 5-phosphate. 2-Deoxy-D-ribose 5-phosphate + ADP <=> Deoxyribose + ATP (R02750, EC 2.7.1.15, 2.7.1.229). Catalysed by ribokinase: rbsK, RSP_3692; deoxyribokinase: RSP_3738.
  D-Glucose => D-Glucono-1,5-lactone. D-Glucose + Ubiquinone <=> D-Glucono-1,5-lactone + Ubiquinol (R06620, EC 1.1.5.2). Catalysed by quinoprotein glucose dehydrogenase: RSP_2673.

The pathway described above: Pentose phosphate pathway - Cereibacter sphaeroides 2.4.1
KEGG pathway rsp00030
Class: Metabolism > Carbohydrate metabolism

The pentose phosphate pathway is a process of glucose turnover that produces NADPH as reducing equivalents and pentoses as essential parts of nucleotides. There are two different phases in the pathway. One is irreversible oxidative phase in which glucose-6P is converted to ribulose-5P by oxidative decarboxylation, and NADPH is generated. The other is reversible non-oxidative phase in which phosphorylated sugars are interconverted to generate xylulose-5P, ribulose-5P, and ribose-5P. Phosphoribosyl pyrophosphate (PRPP) formed from ribose-5P is an activated compound used in the biosynthesis of histidine and purine/pyrimidine nucleotides. This pathway map also shows the Entner-Doudoroff pathway where 6-P-gluconate is dehydrated and then cleaved into pyruvate and glyceraldehyde-3P.

## Modules complete in this genome
  PRPP biosynthesis, ribose-5P => PRPP (M00005)
  Pentose phosphate pathway, non-oxidative phase, fructose-6P => ribose-5P (M00007)
